One subsystem of 1359155.3 (emmamglass/PATHGENN), a genome-scale metabolic model of Anaplasma phagocytophilum str. ApWI1: 9 reactions and 2 genes.
The model file names no subsystems; reactions are grouped by the subsystem or pathway that their identifiers have in BiGG, VMH, KEGG or MetaCyc, so a group may be only a fragment of its pathway.
Gene identifiers with a prefix, such as halc:EY643_07630, appear to be sequence matches in KEGG and can belong to other species.

1. Adrenaline Oxidase, EC 1.4.3.4
   L-Adrenaline + H2O + O2 -> 3,4-Dihydroxymandelaldehyde + H2O2 + Methanamine  (cytosol)
   Genes: halc:EY643_07630

2. 3,4-Dihydroxyphenylglycolaldehyde Reductase, EC 1.1.1.1
   NADH + H+ + 3,4-Dihydroxymandelaldehyde <-> 3,4-Dihydroxyphenylethyleneglycol + NAD  (cytosol)
   Genes: soh:D1869_14695

3. Normetanephrine Oxidase, EC 1.4.3.4
   L-Normetanephrine + H2O + O2 -> 3-Methoxy-4-hydroxyphenylglycolaldehyde + NH3 + H2O2  (cytosol)
   Genes: halc:EY643_07630

4. 4-(2-Aminoethyl)-1,2-benzenediol:oxygen, EC 1.4.3.21, 1.4.3.4, 1.4.3.6
   Dopamine + H2O + O2 -> Protocatechuatealdehyde + NH3 + H2O2  (cytosol)
   Genes: halc:EY643_07630

5. Tyramine:oxygen oxidoreductase(deaminating)(flavin-containing), EC 1.4.3.21, 1.4.3.4, 1.4.3.6
   Tyramine + H2O + O2 -> 4-Hydroxyphenylacetaldehyde + NH3 + H2O2  (cytosol)
   Genes: halc:EY643_07630

6. Metanephrine Oxidase, EC 1.4.3.4
   L-Metanephrine + H2O + O2 -> H2O2 + Methanamine + 3-Methoxy-4-hydroxyphenylglycolaldehyde  (cytosol)
   Genes: halc:EY643_07630

7. 3-Methoxytyramine:Oxygen Oxidoreductase (Deaminating) (Copper-Containing), EC 1.4.3.4
   3-Methoxytyramine + H2O + O2 -> 3-Methoxy-4-hydroxyphenylacetaldehyde + NH3 + H2O2  (cytosol)
   Genes: halc:EY643_07630

8. Noradrenaline Oxidase, EC 1.4.3.4
   Arterenol + H2O + O2 -> NH3 + H2O2 + 3,4-Dihydroxymandelaldehyde  (cytosol)
   Genes: halc:EY643_07630

9. L-Tyrosine Phenol-Lyase (Deaminating; Pyruvate-Forming), EC 4.1.99.2
   H2O + L-Tyrosine -> Phenol + NH3 + Pyruvate  (cytosol)

Genes: halc:EY643_07630, soh:D1869_14695

Subsystem: Tyrosine metabolism